Xylan Metabolism in an organism or community that the file does not name
Subsystem of CL_bin_1_pep (JianfengLiu1/Biohydrogen_GEMs_iMeta), a genome-scale metabolic model of an organism or community that the file does not name. It holds 5 reactions and 4 genes.
The model file names no subsystems; reactions are grouped by the subsystem or pathway that their identifiers have in BiGG, VMH, KEGG or MetaCyc, so a group may be only a fragment of its pathway.

1. Alpha-glucuronidase, de-branching xylan (GLCURS1)
   H2O + Xylan (4 backbone units, 1 glcur side chain) ⇌ D-Glucuronate + Xylotetraose  (cytosol)
   Genes: CL_bin_1_GM002148

2. Exo-xylosidase (XYLOS1)
   3 H2O + Xylotetraose ⇌ 4 D-Xylose  (cytosol)
   Genes: CL_bin_1_GM001775

3. Exo-xylosidase (XYLOS2)
   2 H2O + Xylotriose ⇌ 3 D-Xylose  (cytosol)
   Genes: CL_bin_1_GM001775

4. Exo-xylosidase (XYLOS3)
   H2O + Xylobiose ⇌ 2 D-Xylose  (cytosol)
   Genes: CL_bin_1_GM001775

5. Xylanase (endo-acting) (extracellular) (XYLe)
   H2O + Xylan (8 backbone units, 2 glcur side chain) → 2 Xylan (4 backbone units, 1 glcur side chain)  (extracellular space)
   Genes: CL_bin_1_GM001532 or CL_bin_1_GM001534

Genes: CL_bin_1_GM002148, CL_bin_1_GM001775, CL_bin_1_GM001532, CL_bin_1_GM001534